AGORA2 Eggerthella lenta DSM 2243: Tyrosine metabolism
Organism: Eggerthella lenta DSM 2243
5 reactions and 7 genes.

1. 2-iminoacetate synthase
   S-Adenosyl-L-methionine + Nicotinamide adenine dinucleotide phosphate - reduced + L-tyrosine <-> 5-Deoxyadenosine + proton + Iminoglycine + L-methionine + Nicotinamide adenine dinucleotide phosphate + p-Cresol  (cytosol)
   Genes: 479437.5.1802.peg

2. 5 carboxy 2 oxohept 3 enedioate decarboxylation, EC 4.1.1.68
   5-Carboxy-2-oxohept-3-enedioate + proton -> 2-Hydroxyhepta-2-4-dienedioate + Carbon dioxide  (cytosol)
   Genes: g.1738.peg.740
   MetaNetX MNXR85217

3. prephenate dehydrogenase, EC 1.3.1.12
   Nicotinamide adenine dinucleotide + Prephenate -> 3-(4-hydroxyphenyl)pyruvate + Carbon dioxide + Nicotinamide adenine dinucleotide - reduced  (cytosol)
   Genes: 479437.5.1376_15.peg
   MetaNetX MNXR4402

4. Tyrosine Transaminase, EC 2.6.1.1, 2.6.1.5, 2.6.1.57, 2.6.1.9
   2-Oxoglutarate + L-tyrosine <-> 3-(4-hydroxyphenyl)pyruvate + L-glutamate  (cytosol)
   Genes: 479437.5.1110_20.peg or 479437.5.164_21.peg or 479437.5.196_21_16.peg or 479437.5.196_21_16.peg
   KEGG R00734; MetaNetX MNXR105000

5. PrephenateNADP+ oxidoreductase(decarboxylating), EC 1.3.1.13
   Nicotinamide adenine dinucleotide phosphate + Prephenate -> 3-(4-hydroxyphenyl)pyruvate + Carbon dioxide + Nicotinamide adenine dinucleotide phosphate - reduced  (cytosol)
   Genes: g.1738.peg.1255
   MetaNetX MNXR4403